Pathway: Naphthalene degradation - Streptococcus suis 98HAH33 (serotype 2)
KEGG pathway ssv00626
Organism: Streptococcus suis 98HAH33 (serotype 2) (Prokaryotes > Bacteria > Bacilli > Streptococcus)
Derived from the reference map by orthology, which does not show that the pathway is active here.
Only part of this genome's gene assignments is listed here.
Class: Metabolism > Xenobiotics biodegradation and metabolism

[Reactions]
* 1-Hydroxymethylnaphthalene => 1-Naphthaldehyde. 1-Hydroxymethylnaphthalene + NAD+ <=> 1-Naphthaldehyde + NADH + H+ (R06917, EC 1.1.1.1). Catalysed by acetaldehyde dehydrogenase / alcohol dehydrogenase: SSU98_0275; alcohol dehydrogenase, propanol-preferring: SSU98_0274.
* (2-Naphthyl)methanol => 2-Naphthaldehyde. (2-Naphthyl)methanol + NAD+ <=> 2-Naphthaldehyde + NADH + H+ (R06927, EC 1.1.1.1). Catalysed by acetaldehyde dehydrogenase / alcohol dehydrogenase: SSU98_0275; alcohol dehydrogenase, propanol-preferring: SSU98_0274.
